Pathway: Metabolic pathways - Rhodococcus erythropolis BG43 (part 2 of 10)
KEGG pathway reb01100
Organism: Rhodococcus erythropolis BG43 (Prokaryotes > Bacteria > Actinomycetota > Rhodococcus)
Projected from a reference pathway through KEGG orthologs, so not all of it need apply to this organism.
Only part of this genome's gene assignments is listed here.

[Tetrahydrofolate biosynthesis, GTP => THF (module M00126, complete in this genome)]
(1) GTP <=> Formamidopyrimidine nucleoside triphosphate. GTP + H2O <=> Formamidopyrimidine nucleoside triphosphate (R00428, EC 3.5.4.16). Catalysed by GTP cyclohydrolase IA: XU06_03260.
(2) Formamidopyrimidine nucleoside triphosphate <=> 2,5-Diaminopyrimidine nucleoside triphosphate. Formamidopyrimidine nucleoside triphosphate + H2O <=> 2,5-Diaminopyrimidine nucleoside triphosphate + Formate (R05046, EC 3.5.4.16). Catalysed by GTP cyclohydrolase IA: XU06_03260.
(3) 2,5-Diaminopyrimidine nucleoside triphosphate <=> 2,5-Diamino-6-(5'-triphosphoryl-3',4'-trihydroxy-2'-oxopentyl)-amino-4-oxopyrimidine (R05048, EC 3.5.4.16). Catalysed by GTP cyclohydrolase IA: XU06_03260.
(4) 2,5-Diamino-6-(5'-triphosphoryl-3',4'-trihydroxy-2'-oxopentyl)-amino-4-oxopyrimidine <=> 7,8-Dihydroneopterin 3'-triphosphate. 7,8-Dihydroneopterin 3'-triphosphate + H2O <=> 2,5-Diamino-6-(5'-triphosphoryl-3',4'-trihydroxy-2'-oxopentyl)-amino-4-oxopyrimidine (R04639, EC 3.5.4.16). Catalysed by GTP cyclohydrolase IA: XU06_03260.
(5) 7,8-Dihydroneopterin 3'-triphosphate <=> Dihydroneopterin phosphate. Reaction R04638.
(6) Dihydroneopterin phosphate <=> 7,8-Dihydroneopterin. Reaction R04621.
Alternative to steps 5-6: 7,8-Dihydroneopterin 3'-triphosphate <=> 7,8-Dihydroneopterin. 7,8-Dihydroneopterin 3'-triphosphate + 3 H2O <=> 7,8-Dihydroneopterin + 3 Orthophosphate (R04620, EC 3.1.3.1). Catalysed by alkaline phosphatase: XU06_09730; alkaline phosphatase D: XU06_24355.
(7) 7,8-Dihydroneopterin <=> 6-(Hydroxymethyl)-7,8-dihydropterin. 7,8-Dihydroneopterin <=> Glycolaldehyde + 6-(Hydroxymethyl)-7,8-dihydropterin (R03504, EC 4.1.2.25). Catalysed by 7,8-dihydroneopterin aldolase/epimerase/oxygenase: XU06_03270.
(8) 6-(Hydroxymethyl)-7,8-dihydropterin <=> 6-Hydroxymethyl-7,8-dihydropterin diphosphate. ATP + 6-(Hydroxymethyl)-7,8-dihydropterin <=> AMP + 6-Hydroxymethyl-7,8-dihydropterin diphosphate (R03503, EC 2.7.6.3). Catalysed by 2-amino-4-hydroxy-6-hydroxymethyldihydropteridine diphosphokinase: XU06_03275.
(9) From the product of step 7: 6-(Hydroxymethyl)-7,8-dihydropterin <=> Dihydropteroate. 6-(Hydroxymethyl)-7,8-dihydropterin + 4-Aminobenzoate <=> Dihydropteroate + H2O (R03066, EC 2.5.1.15). Catalysed by dihydropteroate synthase: XU06_03265, XU06_19620.
(10) From the product of step 8: 6-Hydroxymethyl-7,8-dihydropterin diphosphate <=> Dihydropteroate. 6-Hydroxymethyl-7,8-dihydropterin diphosphate + 4-Aminobenzoate <=> Diphosphate + Dihydropteroate (R03067, EC 2.5.1.15). Catalysed by dihydropteroate synthase: XU06_03265, XU06_19620.
(11) Dihydropteroate <=> Dihydrofolate. ATP + Dihydropteroate + L-Glutamate <=> ADP + Orthophosphate + Dihydrofolate (R02237, EC 6.3.2.12, 6.3.2.17). Catalysed by dihydrofolate synthase / folylpolyglutamate synthase: XU06_17745.
(12) Dihydrofolate <=> Tetrahydrofolate. Tetrahydrofolate + NAD+ <=> Dihydrofolate + NADH + H+ (R00936, EC 1.5.1.3). Catalysed by dihydrofolate reductase: XU06_21130. Alternatively: Tetrahydrofolate + NADP+ <=> Dihydrofolate + NADPH + H+ (R00939, EC 1.5.1.3). Catalysed by dihydrofolate reductase: XU06_21130.

[De novo purine biosynthesis, PRPP + glutamine => IMP (module M00048, complete in this genome)]
(1) 5-Phospho-alpha-D-ribose 1-diphosphate + L-Glutamine <=> 5-Phosphoribosylamine. 5-Phosphoribosylamine + Diphosphate + L-Glutamate <=> L-Glutamine + 5-Phospho-alpha-D-ribose 1-diphosphate + H2O (R01072, EC 2.4.2.14). Catalysed by amidophosphoribosyltransferase: XU06_23290.
(2) 5-Phosphoribosylamine <=> 5'-Phosphoribosylglycinamide. ATP + 5-Phosphoribosylamine + Glycine <=> ADP + Orthophosphate + 5'-Phosphoribosylglycinamide (R04144, EC 6.3.4.13). Catalysed by phosphoribosylamine---glycine ligase: XU06_04790.
(3) 5'-Phosphoribosylglycinamide <=> 5'-Phosphoribosyl-N-formylglycinamide. 10-Formyltetrahydrofolate + 5'-Phosphoribosylglycinamide <=> Tetrahydrofolate + 5'-Phosphoribosyl-N-formylglycinamide (R04325, EC 2.1.2.2). Catalysed by phosphoribosylglycinamide formyltransferase 1: XU06_20940. Alternatively: Formate + ATP + 5'-Phosphoribosylglycinamide <=> ADP + Orthophosphate + 5'-Phosphoribosyl-N-formylglycinamide (R06974, EC 6.3.1.21). Catalysed by phosphoribosylglycinamide formyltransferase 2: XU06_07050.
(4) 5'-Phosphoribosyl-N-formylglycinamide <=> 2-(Formamido)-N1-(5'-phosphoribosyl)acetamidine. ATP + 5'-Phosphoribosyl-N-formylglycinamide + L-Glutamine + H2O <=> ADP + Orthophosphate + 2-(Formamido)-N1-(5'-phosphoribosyl)acetamidine + L-Glutamate (R04463, EC 6.3.5.3). Catalysed by phosphoribosylformylglycinamidine synthase subunit PurS: XU06_04965; phosphoribosylformylglycinamidine synthase subunit PurQ / glutaminase: XU06_04970; phosphoribosylformylglycinamidine synthase subunit PurL: XU06_23310.
(5) 2-(Formamido)-N1-(5'-phosphoribosyl)acetamidine <=> Aminoimidazole ribotide. ATP + 2-(Formamido)-N1-(5'-phosphoribosyl)acetamidine <=> ADP + Orthophosphate + Aminoimidazole ribotide (R04208, EC 6.3.3.1). Catalysed by phosphoribosylformylglycinamidine cyclo-ligase: XU06_23270.
(6) Aminoimidazole ribotide <=> 5-Carboxyamino-1-(5-phospho-D-ribosyl)imidazole. ATP + Aminoimidazole ribotide + HCO3- <=> ADP + Orthophosphate + 5-Carboxyamino-1-(5-phospho-D-ribosyl)imidazole (R07404, EC 6.3.4.18). Catalysed by 5-(carboxyamino)imidazole ribonucleotide synthase: XU06_10435.
(7) 5-Carboxyamino-1-(5-phospho-D-ribosyl)imidazole <=> 1-(5-Phospho-D-ribosyl)-5-amino-4-imidazolecarboxylate (R07405, EC 5.4.99.18). Catalysed by 5-(carboxyamino)imidazole ribonucleotide mutase: XU06_10440.
(8) 1-(5-Phospho-D-ribosyl)-5-amino-4-imidazolecarboxylate <=> 1-(5'-Phosphoribosyl)-5-amino-4-(N-succinocarboxamide)-imidazole. ATP + 1-(5-Phospho-D-ribosyl)-5-amino-4-imidazolecarboxylate + L-Aspartate <=> ADP + Orthophosphate + 1-(5'-Phosphoribosyl)-5-amino-4-(N-succinocarboxamide)-imidazole (R04591, EC 6.3.2.6). Catalysed by phosphoribosylaminoimidazole-succinocarboxamide synthase: XU06_04900.
(9) 1-(5'-Phosphoribosyl)-5-amino-4-(N-succinocarboxamide)-imidazole <=> 1-(5'-Phosphoribosyl)-5-amino-4-imidazolecarboxamide. 1-(5'-Phosphoribosyl)-5-amino-4-(N-succinocarboxamide)-imidazole <=> Fumarate + 1-(5'-Phosphoribosyl)-5-amino-4-imidazolecarboxamide (R04559, EC 4.3.2.2). Catalysed by adenylosuccinate lyase: XU06_04860.
(10) 1-(5'-Phosphoribosyl)-5-amino-4-imidazolecarboxamide <=> 1-(5'-Phosphoribosyl)-5-formamido-4-imidazolecarboxamide. 10-Formyltetrahydrofolate + 1-(5'-Phosphoribosyl)-5-amino-4-imidazolecarboxamide <=> Tetrahydrofolate + 1-(5'-Phosphoribosyl)-5-formamido-4-imidazolecarboxamide (R04560, EC 2.1.2.3). Catalysed by phosphoribosylaminoimidazolecarboxamide formyltransferase / IMP cyclohydrolase: purH (XU06_20935).
(11) 1-(5'-Phosphoribosyl)-5-formamido-4-imidazolecarboxamide <=> IMP. IMP + H2O <=> 1-(5'-Phosphoribosyl)-5-formamido-4-imidazolecarboxamide (R01127, EC 3.5.4.10). Catalysed by phosphoribosylaminoimidazolecarboxamide formyltransferase / IMP cyclohydrolase: purH.

[Pentose phosphate pathway (Pentose phosphate cycle) (module M00004, complete in this genome)]
(1) beta-D-Glucose 6-phosphate <=> D-Glucono-1,5-lactone 6-phosphate. beta-D-Glucose 6-phosphate + NADP+ <=> D-Glucono-1,5-lactone 6-phosphate + NADPH + H+ (R02736, EC 1.1.1.363, 1.1.1.49). Catalysed by glucose-6-phosphate 1-dehydrogenase: XU06_14150. Alternatively: beta-D-Glucose 6-phosphate + NAD+ <=> D-Glucono-1,5-lactone 6-phosphate + NADH + H+ (R10907, EC 1.1.1.363). Catalysed by glucose-6-phosphate 1-dehydrogenase: XU06_14150.
(2) D-Glucono-1,5-lactone 6-phosphate <=> 6-Phospho-D-gluconate. D-Glucono-1,5-lactone 6-phosphate + H2O <=> 6-Phospho-D-gluconate (R02035, EC 3.1.1.31). Catalysed by 6-phosphogluconolactonase: XU06_14140.
(3) 6-Phospho-D-gluconate <=> D-Ribulose 5-phosphate. 6-Phospho-D-gluconate + NADP+ <=> D-Ribulose 5-phosphate + CO2 + NADPH + H+ (R01528, EC 1.1.1.44). Catalysed by 6-phosphogluconate dehydrogenase: XU06_00015, XU06_14440. Alternatively: 6-Phospho-D-gluconate + NAD+ <=> D-Ribulose 5-phosphate + CO2 + NADH + H+ (R10221, EC 1.1.1.343). Catalysed by 6-phosphogluconate dehydrogenase: XU06_00015, XU06_14440.
(4) D-Ribulose 5-phosphate <=> D-Xylulose 5-phosphate (R01529, EC 5.1.3.1). Catalysed by ribulose-phosphate 3-epimerase: XU06_14030.
(5) From the product of step 3: D-Ribulose 5-phosphate <=> D-Ribose 5-phosphate. D-Ribose 5-phosphate <=> D-Ribulose 5-phosphate (R01056, EC 5.3.1.6). Catalysed by ribose 5-phosphate isomerase B: XU06_17855.
(6) D-Ribose 5-phosphate + D-Xylulose 5-phosphate <=> Sedoheptulose 7-phosphate + D-Glyceraldehyde 3-phosphate. Sedoheptulose 7-phosphate + D-Glyceraldehyde 3-phosphate <=> D-Ribose 5-phosphate + D-Xylulose 5-phosphate (R01641, EC 2.2.1.1). Catalysed by transketolase: XU06_14160.
(7) Sedoheptulose 7-phosphate + D-Glyceraldehyde 3-phosphate <=> D-Erythrose 4-phosphate + D-Fructose 6-phosphate (R08575, EC 2.2.1.2). Catalysed by transaldolase: XU06_14155.
(8) D-Erythrose 4-phosphate + D-Xylulose 5-phosphate <=> D-Fructose 6-phosphate + D-Glyceraldehyde 3-phosphate. D-Fructose 6-phosphate + D-Glyceraldehyde 3-phosphate <=> D-Erythrose 4-phosphate + D-Xylulose 5-phosphate (R01067, EC 2.2.1.1). Catalysed by transketolase: XU06_14160.
(9) D-Fructose 6-phosphate <=> alpha-D-Glucose 6-phosphate. alpha-D-Glucose 6-phosphate <=> D-Fructose 6-phosphate (R13199, EC 5.3.1.9). Catalysed by glucose-6-phosphate isomerase: XU06_20995.
(10) alpha-D-Glucose 6-phosphate <=> beta-D-Glucose 6-phosphate (R02739, EC 5.3.1.9). Catalysed by glucose-6-phosphate isomerase: XU06_20995.

[Valine/isoleucine biosynthesis, pyruvate => valine / 2-oxobutanoate => isoleucine (module M00019, complete in this genome)]
(1) Pyruvate <=> (S)-2-Acetolactate. (S)-2-Acetolactate + CO2 <=> 2 Pyruvate (R00226, EC 2.2.1.6). Catalysed by acetolactate synthase I/II/III large subunit: XU06_11450, XU06_25110, XU06_29445; acetolactate synthase I/III small subunit: XU06_11455.
(2) (S)-2-Acetolactate <=> 3-Hydroxy-3-methyl-2-oxobutanoic acid (R05071, EC 1.1.1.86). Catalysed by ketol-acid reductoisomerase: XU06_11460.
(3) 3-Hydroxy-3-methyl-2-oxobutanoic acid => (R)-2,3-Dihydroxy-3-methylbutanoate. (R)-2,3-Dihydroxy-3-methylbutanoate + NADP+ <=> 3-Hydroxy-3-methyl-2-oxobutanoic acid + NADPH + H+ (R04440, EC 1.1.1.86). Catalysed by ketol-acid reductoisomerase: XU06_11460.
Alternative to steps 2-3: (S)-2-Acetolactate => (R)-2,3-Dihydroxy-3-methylbutanoate. (R)-2,3-Dihydroxy-3-methylbutanoate + NADP+ <=> (S)-2-Acetolactate + NADPH + H+ (R04439, EC 1.1.1.86). Catalysed by ketol-acid reductoisomerase: XU06_11460.
(4) (R)-2,3-Dihydroxy-3-methylbutanoate <=> 3-Methyl-2-oxobutanoic acid. (R)-2,3-Dihydroxy-3-methylbutanoate <=> 3-Methyl-2-oxobutanoic acid + H2O (R04441, EC 4.2.1.9). Catalysed by dihydroxy-acid dehydratase: XU06_11440, XU06_24365.
(5) 3-Methyl-2-oxobutanoic acid <=> L-Valine. L-Valine + 2-Oxoglutarate <=> 3-Methyl-2-oxobutanoic acid + L-Glutamate (R01214, EC 2.6.1.42). Catalysed by branched-chain amino acid aminotransferase: XU06_16790.
(6) New starting compound: 2-Oxobutanoate <=> (S)-2-Aceto-2-hydroxybutanoate. Pyruvate + 2-Oxobutanoate <=> (S)-2-Aceto-2-hydroxybutanoate + CO2 (R08648, EC 2.2.1.6). Catalysed by acetolactate synthase I/II/III large subunit: XU06_11450, XU06_25110, XU06_29445; acetolactate synthase I/III small subunit: XU06_11455.
(7) (S)-2-Aceto-2-hydroxybutanoate <=> (R)-3-Hydroxy-3-methyl-2-oxopentanoate (R05069, EC 1.1.1.86). Catalysed by ketol-acid reductoisomerase: XU06_11460.
(8) (R)-3-Hydroxy-3-methyl-2-oxopentanoate => (R)-2,3-Dihydroxy-3-methylpentanoate. (R)-2,3-Dihydroxy-3-methylpentanoate + NADP+ <=> (R)-3-Hydroxy-3-methyl-2-oxopentanoate + NADPH + H+ (R05068, EC 1.1.1.86). Catalysed by ketol-acid reductoisomerase: XU06_11460.
(9) (R)-2,3-Dihydroxy-3-methylpentanoate <=> (S)-3-Methyl-2-oxopentanoic acid. (R)-2,3-Dihydroxy-3-methylpentanoate <=> (S)-3-Methyl-2-oxopentanoic acid + H2O (R05070, EC 4.2.1.9). Catalysed by dihydroxy-acid dehydratase: XU06_11440, XU06_24365.
(10) (S)-3-Methyl-2-oxopentanoic acid <=> L-Isoleucine. L-Isoleucine + 2-Oxoglutarate <=> (S)-3-Methyl-2-oxopentanoic acid + L-Glutamate (R02199, EC 2.6.1.42). Catalysed by branched-chain amino acid aminotransferase: XU06_16790.

[Glycolysis (Embden-Meyerhof pathway), glucose => pyruvate (module M00001, complete in this genome)]
(1) alpha-D-Glucose <=> alpha-D-Glucose 6-phosphate. ATP + alpha-D-Glucose <=> ADP + alpha-D-Glucose 6-phosphate (R01786, EC 2.7.1.2). Catalysed by glucokinase: XU06_04475, XU06_05255, XU06_16630. Alternatively: Polyphosphate + alpha-D-Glucose <=> Polyphosphate + alpha-D-Glucose 6-phosphate (R02189, EC 2.7.1.63). Catalysed by polyphosphate glucokinase: XU06_13190.
(2) alpha-D-Glucose 6-phosphate <=> D-Fructose 6-phosphate. Reaction R13199 (XU06_20995), as in step 9 of module M00004.
(3) D-Fructose 6-phosphate <=> D-Fructose 1,6-bisphosphate. ATP + D-Fructose 6-phosphate <=> ADP + D-Fructose 1,6-bisphosphate (R00756, EC 2.7.1.11). Catalysed by ATP-dependent phosphofructokinase / diphosphate-dependent phosphofructokinase: XU06_11410.
(4) D-Fructose 1,6-bisphosphate <=> Glycerone phosphate + D-Glyceraldehyde 3-phosphate (R01068, EC 4.1.2.13). Catalysed by fructose-bisphosphate aldolase, class II: XU06_06920.
(5) Glycerone phosphate <=> D-Glyceraldehyde 3-phosphate. D-Glyceraldehyde 3-phosphate <=> Glycerone phosphate (R01015, EC 5.3.1.1). Catalysed by triosephosphate isomerase (TIM): XU06_14090.
(6) D-Glyceraldehyde 3-phosphate <=> 3-Phospho-D-glyceroyl phosphate. D-Glyceraldehyde 3-phosphate + Orthophosphate + NAD+ <=> 3-Phospho-D-glyceroyl phosphate + NADH + H+ (R01061, EC 1.2.1.12). Catalysed by glyceraldehyde 3-phosphate dehydrogenase (phosphorylating): XU06_14080.
(7) 3-Phospho-D-glyceroyl phosphate <=> 3-Phospho-D-glycerate. ATP + 3-Phospho-D-glycerate <=> ADP + 3-Phospho-D-glyceroyl phosphate (R01512, EC 2.7.2.3). Catalysed by phosphoglycerate kinase: pgk (XU06_14085).
(8) 3-Phospho-D-glycerate <=> 2-Phospho-D-glycerate. 2-Phospho-D-glycerate <=> 3-Phospho-D-glycerate (R01518, EC 5.4.2.11, 5.4.2.12). Catalysed by 2,3-bisphosphoglycerate-dependent phosphoglycerate mutase: gpmA (XU06_07975); 2,3-bisphosphoglycerate-independent phosphoglycerate mutase: XU06_11045; 2,3-bisphosphoglycerate-dependent phosphoglycerate mutase: XU06_00325.
(9) 2-Phospho-D-glycerate <=> Phosphoenolpyruvate. 2-Phospho-D-glycerate <=> Phosphoenolpyruvate + H2O (R00658, EC 4.2.1.11). Catalysed by enolase 1/2/3: eno (XU06_20215).
(10) Phosphoenolpyruvate <=> Pyruvate. ATP + Pyruvate <=> ADP + Phosphoenolpyruvate (R00200, EC 2.7.1.40). Catalysed by pyruvate kinase: XU06_15640.

[Histidine biosynthesis, PRPP => histidine (module M00026, complete in this genome)]
(1) 5-Phospho-alpha-D-ribose 1-diphosphate <=> 1-(5-Phospho-D-ribosyl)-ATP. 1-(5-Phospho-D-ribosyl)-ATP + Diphosphate <=> ATP + 5-Phospho-alpha-D-ribose 1-diphosphate (R01071, EC 2.4.2.17). Catalysed by ATP phosphoribosyltransferase: XU06_14850.
(2) 1-(5-Phospho-D-ribosyl)-ATP <=> Phosphoribosyl-AMP. 1-(5-Phospho-D-ribosyl)-ATP + H2O <=> Phosphoribosyl-AMP + Diphosphate (R04035, EC 3.6.1.31). Catalysed by phosphoribosyl-ATP pyrophosphohydrolase: hisE (XU06_14855).
(3) Phosphoribosyl-AMP <=> 5-(5-Phospho-D-ribosylaminoformimino)-1-(5-phosphoribosyl)-imidazole-4-carboxamide. Phosphoribosyl-AMP + H2O <=> 5-(5-Phospho-D-ribosylaminoformimino)-1-(5-phosphoribosyl)-imidazole-4-carboxamide (R04037, EC 3.5.4.19). Catalysed by phosphoribosyl-AMP cyclohydrolase: XU06_15920.
(4) 5-(5-Phospho-D-ribosylaminoformimino)-1-(5-phosphoribosyl)-imidazole-4-carboxamide <=> N-(5'-Phospho-D-1'-ribulosylformimino)-5-amino-1-(5''-phospho-D-ribosyl)-4-imidazolecarboxamide (R04640, EC 5.3.1.16). Catalysed by phosphoribosyl isomerase A: XU06_15950.
(5) N-(5'-Phospho-D-1'-ribulosylformimino)-5-amino-1-(5''-phospho-D-ribosyl)-4-imidazolecarboxamide <=> D-erythro-1-(Imidazol-4-yl)glycerol 3-phosphate. N-(5'-Phospho-D-1'-ribulosylformimino)-5-amino-1-(5''-phospho-D-ribosyl)-4-imidazolecarboxamide + L-Glutamine <=> D-erythro-1-(Imidazol-4-yl)glycerol 3-phosphate + 1-(5'-Phosphoribosyl)-5-amino-4-imidazolecarboxamide + L-Glutamate (R04558, EC 4.3.2.10). Catalysed by imidazole glycerol-phosphate synthase subunit HisF: XU06_15940; imidazole glycerol-phosphate synthase subunit HisH: XU06_15960.
(6) D-erythro-1-(Imidazol-4-yl)glycerol 3-phosphate <=> 3-(Imidazol-4-yl)-2-oxopropyl phosphate. D-erythro-1-(Imidazol-4-yl)glycerol 3-phosphate <=> 3-(Imidazol-4-yl)-2-oxopropyl phosphate + H2O (R03457, EC 4.2.1.19). Catalysed by imidazoleglycerol-phosphate dehydratase: XU06_15975.
(7) 3-(Imidazol-4-yl)-2-oxopropyl phosphate <=> L-Histidinol phosphate. L-Histidinol phosphate + 2-Oxoglutarate <=> 3-(Imidazol-4-yl)-2-oxopropyl phosphate + L-Glutamate (R03243, EC 2.6.1.9). Catalysed by histidinol-phosphate aminotransferase: XU06_01540, XU06_15980, XU06_17030, XU06_24740.
(8) L-Histidinol phosphate <=> L-Histidinol. L-Histidinol phosphate + H2O <=> L-Histidinol + Orthophosphate (R03013, EC 3.1.3.15). Catalysed by histidinol-phosphatase (PHP family): XU06_27700; histidinol-phosphatase: XU06_10985.
(9) L-Histidinol <=> L-Histidinal. L-Histidinol + NAD+ <=> L-Histidinal + NADH + H+ (R03012, EC 1.1.1.23). Catalysed by histidinol dehydrogenase: XU06_15985.
(10) L-Histidinal <=> L-Histidine. L-Histidinal + H2O + NAD+ <=> L-Histidine + NADH + H+ (R01163, EC 1.1.1.23). Catalysed by histidinol dehydrogenase: XU06_15985.

[Lysine biosynthesis, succinyl-DAP pathway, aspartate => lysine (module M00016, complete in this genome)]
(1) L-Aspartate <=> 4-Phospho-L-aspartate. ATP + L-Aspartate <=> ADP + 4-Phospho-L-aspartate (R00480, EC 2.7.2.4). Catalysed by aspartate kinase: XU06_02230.
(2) 4-Phospho-L-aspartate <=> L-Aspartate 4-semialdehyde. L-Aspartate 4-semialdehyde + Orthophosphate + NADP+ <=> 4-Phospho-L-aspartate + NADPH + H+ (R02291, EC 1.2.1.11). Catalysed by aspartate-semialdehyde dehydrogenase: XU06_02235.
(3) L-Aspartate 4-semialdehyde <=> (2S,4S)-4-Hydroxy-2,3,4,5-tetrahydrodipicolinate. L-Aspartate 4-semialdehyde + Pyruvate <=> (2S,4S)-4-Hydroxy-2,3,4,5-tetrahydrodipicolinate + H2O (R10147, EC 4.3.3.7). Catalysed by 4-hydroxy-tetrahydrodipicolinate synthase: XU06_04470, XU06_12760, XU06_16115, XU06_21070.
(4) (2S,4S)-4-Hydroxy-2,3,4,5-tetrahydrodipicolinate <=> 2,3,4,5-Tetrahydrodipicolinate. 2,3,4,5-Tetrahydrodipicolinate + NAD+ + H2O <=> (2S,4S)-4-Hydroxy-2,3,4,5-tetrahydrodipicolinate + NADH + H+ (R04198, EC 1.17.1.8). Catalysed by 4-hydroxy-tetrahydrodipicolinate reductase: XU06_12555. Alternatively: 2,3,4,5-Tetrahydrodipicolinate + NADP+ + H2O <=> (2S,4S)-4-Hydroxy-2,3,4,5-tetrahydrodipicolinate + NADPH + H+ (R04199, EC 1.17.1.8). Catalysed by 4-hydroxy-tetrahydrodipicolinate reductase: XU06_12555.
(5) 2,3,4,5-Tetrahydrodipicolinate <=> N-Succinyl-2-L-amino-6-oxoheptanedioate. Succinyl-CoA + 2,3,4,5-Tetrahydrodipicolinate + H2O <=> CoA + N-Succinyl-2-L-amino-6-oxoheptanedioate (R04365, EC 2.3.1.117). Catalysed by 2,3,4,5-tetrahydropyridine-2,6-dicarboxylate N-succinyltransferase: XU06_19645.
(6) N-Succinyl-2-L-amino-6-oxoheptanedioate <=> N-Succinyl-LL-2,6-diaminoheptanedioate. N-Succinyl-LL-2,6-diaminoheptanedioate + 2-Oxoglutarate <=> N-Succinyl-2-L-amino-6-oxoheptanedioate + L-Glutamate (R04475, EC 2.6.1.17). Catalysed by acetylornithine/N-succinyldiaminopimelate aminotransferase: XU06_15375; N-succinyldiaminopimelate aminotransferase: XU06_22180.
(7) N-Succinyl-LL-2,6-diaminoheptanedioate <=> LL-2,6-Diaminoheptanedioate. N-Succinyl-LL-2,6-diaminoheptanedioate + H2O <=> Succinate + LL-2,6-Diaminoheptanedioate (R02734, EC 3.5.1.18). Catalysed by succinyl-diaminopimelate desuccinylase: XU06_19640, XU06_25420.
(8) LL-2,6-Diaminoheptanedioate <=> meso-2,6-Diaminoheptanedioate (R02735, EC 5.1.1.7). Catalysed by diaminopimelate epimerase: XU06_12935.
(9) meso-2,6-Diaminoheptanedioate <=> L-Lysine. meso-2,6-Diaminoheptanedioate <=> L-Lysine + CO2 (R00451, EC 4.1.1.20). Catalysed by diaminopimelate decarboxylase: XU06_18055, XU06_18395.

[Cobalamin biosynthesis, cobyrinate a,c-diamide => cobalamin (module M00122, complete in this genome)]
(1) Cob(II)yrinate a,c diamide <=> Adenosyl cobyrinate a,c diamide. 2 ATP + 2 Cob(II)yrinate a,c diamide + [Reduced NADPH---hemoprotein reductase] <=> 2 Triphosphate + 2 Adenosyl cobyrinate a,c diamide + [Oxidized NADPH---hemoprotein reductase] (R12184, EC 2.5.1.17). Catalysed by cob(I)alamin adenosyltransferase: XU06_18290; cob(I)alamin adenosyltransferase: XU06_12160.
(2) Adenosyl cobyrinate a,c diamide <=> Adenosyl cobyrinate hexaamide. Adenosyl cobyrinate a,c diamide + 4 L-Glutamine + 4 ATP + 4 H2O <=> Adenosyl cobyrinate hexaamide + 4 L-Glutamate + 4 Orthophosphate + 4 ADP (R05225, EC 6.3.5.10). Catalysed by adenosylcobyric acid synthase: XU06_12075.
(3) Adenosyl cobyrinate hexaamide <=> Adenosyl cobinamide. ATP + Adenosyl cobyrinate hexaamide + (R)-1-Aminopropan-2-ol <=> ADP + Orthophosphate + Adenosyl cobinamide (R07302, EC 6.3.1.10). Catalysed by adenosylcobinamide-phosphate synthase: XU06_17050.
(4) Adenosyl cobinamide <=> Adenosyl cobinamide phosphate. Adenosyl cobinamide + ATP <=> Adenosyl cobinamide phosphate + ADP (R05221, EC 2.7.1.156). Catalysed by adenosylcobinamide kinase / adenosylcobinamide-phosphate guanylyltransferase: XU06_16765, XU06_25785. Alternatively: Adenosyl cobinamide + GTP <=> Adenosyl cobinamide phosphate + GDP (R06558, EC 2.7.1.156). Catalysed by adenosylcobinamide kinase / adenosylcobinamide-phosphate guanylyltransferase: XU06_16765, XU06_25785.
Alternative to steps 3-4: Adenosyl cobyrinate hexaamide <=> Adenosyl cobinamide phosphate. Adenosyl cobyrinate hexaamide + D-1-Aminopropan-2-ol O-phosphate + ATP <=> Adenosyl cobinamide phosphate + ADP + Orthophosphate (R06529, EC 6.3.1.10). Catalysed by adenosylcobinamide-phosphate synthase: XU06_17050.
(5) Adenosyl cobinamide phosphate <=> Adenosine-GDP-cobinamide. Adenosyl cobinamide phosphate + GTP <=> Adenosine-GDP-cobinamide + Diphosphate (R05222, EC 2.7.7.62). Catalysed by adenosylcobinamide kinase / adenosylcobinamide-phosphate guanylyltransferase: XU06_16765, XU06_25785.
(6) New starting compound: Dimethylbenzimidazole <=> N1-(5-Phospho-alpha-D-ribosyl)-5,6-dimethylbenzimidazole. Nicotinate D-ribonucleotide + Dimethylbenzimidazole <=> Nicotinate + N1-(5-Phospho-alpha-D-ribosyl)-5,6-dimethylbenzimidazole + H+ (R04148, EC 2.4.2.21). Catalysed by nicotinate-nucleotide--dimethylbenzimidazole phosphoribosyltransferase: XU06_16770.
(7) N1-(5-Phospho-alpha-D-ribosyl)-5,6-dimethylbenzimidazole <=> alpha-Ribazole. N1-(5-Phospho-alpha-D-ribosyl)-5,6-dimethylbenzimidazole + H2O <=> alpha-Ribazole + Orthophosphate (R04594, EC 3.1.3.73). Catalysed by ribonuclease H / adenosylcobalamin/alpha-ribazole phosphatase: XU06_17015.
(8) Adenosine-GDP-cobinamide + alpha-Ribazole <=> Cobamide coenzyme. Cobamide coenzyme + GMP <=> Adenosine-GDP-cobinamide + alpha-Ribazole (R05223, EC 2.7.8.26). Catalysed by adenosylcobinamide-GDP ribazoletransferase: XU06_16775.

[Gluconeogenesis, oxaloacetate => fructose-6P (module M00003, complete in this genome)]
(1) Oxaloacetate <=> Phosphoenolpyruvate. GTP + Oxaloacetate <=> GDP + Phosphoenolpyruvate + CO2 (R00431, EC 4.1.1.32). Catalysed by phosphoenolpyruvate carboxykinase (GTP): XU06_05185. Alternatively: ITP + Oxaloacetate <=> IDP + Phosphoenolpyruvate + CO2 (R00726, EC 4.1.1.32). Catalysed by phosphoenolpyruvate carboxykinase (GTP): XU06_05185.
(2) Phosphoenolpyruvate <=> 2-Phospho-D-glycerate. Reaction R00658 (eno), as in step 9 of module M00001.
(3) 2-Phospho-D-glycerate <=> 3-Phospho-D-glycerate. Reaction R01518 (gpmA, XU06_11045, XU06_00325), as in step 8 of module M00001.
(4) 3-Phospho-D-glycerate <=> 3-Phospho-D-glyceroyl phosphate. Reaction R01512 (pgk), as in step 7 of module M00001.
(5) 3-Phospho-D-glyceroyl phosphate <=> D-Glyceraldehyde 3-phosphate. Reaction R01061 (XU06_14080), as in step 6 of module M00001.
(6) D-Glyceraldehyde 3-phosphate <=> Glycerone phosphate. Reaction R01015 (XU06_14090), as in step 5 of module M00001.
(7) Glycerone phosphate + D-Glyceraldehyde 3-phosphate <=> D-Fructose 1,6-bisphosphate. Reaction R01068 (XU06_06920), as in step 4 of module M00001.
(8) D-Fructose 1,6-bisphosphate <=> D-Fructose 6-phosphate. D-Fructose 1,6-bisphosphate + H2O <=> D-Fructose 6-phosphate + Orthophosphate (R00762, EC 3.1.3.11). Catalysed by fructose-1,6-bisphosphatase II: XU06_19990.

[Heme biosynthesis, bacteria, glutamyl-tRNA => coproporphyrin III => heme (module M00926, complete in this genome)]
(1) L-Glutamyl-tRNA(Glu) <=> (S)-4-Amino-5-oxopentanoate. L-Glutamyl-tRNA(Glu) + NADPH + H+ <=> (S)-4-Amino-5-oxopentanoate + tRNA(Glu) + NADP+ (R04109, EC 1.2.1.70). Catalysed by glutamyl-tRNA reductase: XU06_08075.
(2) (S)-4-Amino-5-oxopentanoate <=> 5-Aminolevulinate. 5-Aminolevulinate <=> (S)-4-Amino-5-oxopentanoate (R02272, EC 5.4.3.8). Catalysed by glutamate-1-semialdehyde 2,1-aminomutase: XU06_08190.
(3) 5-Aminolevulinate <=> Porphobilinogen. 2 5-Aminolevulinate <=> Porphobilinogen + 2 H2O (R00036, EC 4.2.1.24). Catalysed by porphobilinogen synthase: XU06_08090.
(4) Porphobilinogen <=> Hydroxymethylbilane. 4 Porphobilinogen + H2O <=> Hydroxymethylbilane + 4 Ammonia (R00084, EC 2.5.1.61). Catalysed by hydroxymethylbilane synthase: XU06_08080.
(5) Hydroxymethylbilane <=> Uroporphyrinogen III. Hydroxymethylbilane <=> Uroporphyrinogen III + H2O (R03165, EC 4.2.1.75). Catalysed by uroporphyrinogen-III synthase: XU06_10790, XU06_19720; uroporphyrinogen III methyltransferase / synthase: XU06_08085.
(6) Uroporphyrinogen III <=> Coproporphyrinogen III. Uroporphyrinogen III <=> Coproporphyrinogen III + 4 CO2 (R03197, EC 4.1.1.37). Catalysed by uroporphyrinogen decarboxylase: XU06_13335.
(7) Coproporphyrinogen III <=> Coproporphyrin III. Coproporphyrinogen III + 3 Oxygen <=> Coproporphyrin III + 3 Hydrogen peroxide (R04178, EC 1.3.3.15). Catalysed by protoporphyrinogen/coproporphyrinogen III oxidase: XU06_13340.
(8) Coproporphyrin III <=> Fe-coproporphyrin III. Fe-coproporphyrin III + 2 H+ <=> Coproporphyrin III + Fe2+ (R11329, EC 4.99.1.9). Catalysed by protoporphyrin/coproporphyrin ferrochelatase: XU06_14315.
(9) Fe-coproporphyrin III <=> Heme. Fe-coproporphyrin III + 2 Hydrogen peroxide <=> Heme + 2 CO2 + 4 H2O (R11522, EC 1.3.98.5). Catalysed by hydrogen peroxide-dependent heme synthase: XU06_13345.

[Deoxyribonucleotide biosynthesis, ADP/GDP/CDP/UDP => dATP/dGTP/dCTP/dUTP (module M00053, complete in this genome)]
(1) ADP <=> dADP. dADP + Thioredoxin disulfide + H2O <=> Thioredoxin + ADP (R02017, EC 1.17.4.1). Catalysed by ribonucleoside-diphosphate reductase alpha chain: XU06_11220; ribonucleoside-diphosphate reductase beta chain: XU06_09620, XU06_11225, XU06_30610, XU06_31075.
(2) dADP <=> dATP. ATP + dADP <=> ADP + dATP (R01137, EC 2.7.4.6). Catalysed by nucleoside-diphosphate kinase: XU06_17735.
(3) New starting compound: GDP <=> dGDP. dGDP + Thioredoxin disulfide + H2O <=> GDP + Thioredoxin (R02019, EC 1.17.4.1). Catalysed by ribonucleoside-diphosphate reductase alpha chain: XU06_11220; ribonucleoside-diphosphate reductase beta chain: XU06_09620, XU06_11225, XU06_30610, XU06_31075.
(4) dGDP <=> dGTP. ATP + dGDP <=> ADP + dGTP (R01857, EC 2.7.4.6). Catalysed by nucleoside-diphosphate kinase: XU06_17735.
(5) New starting compound: CDP <=> dCDP. dCDP + Thioredoxin disulfide + H2O <=> Thioredoxin + CDP (R02024, EC 1.17.4.1). Catalysed by ribonucleoside-diphosphate reductase alpha chain: XU06_11220; ribonucleoside-diphosphate reductase beta chain: XU06_09620, XU06_11225, XU06_30610, XU06_31075.
(6) dCDP <=> dCTP. ATP + dCDP <=> ADP + dCTP (R02326, EC 2.7.4.6). Catalysed by nucleoside-diphosphate kinase: XU06_17735.
(7) New starting compound: UDP <=> dUDP. dUDP + Thioredoxin disulfide + H2O <=> Thioredoxin + UDP (R02018, EC 1.17.4.1). Catalysed by ribonucleoside-diphosphate reductase alpha chain: XU06_11220; ribonucleoside-diphosphate reductase beta chain: XU06_09620, XU06_11225, XU06_30610, XU06_31075.
(8) dUDP <=> dUTP. ATP + dUDP <=> ADP + dUTP (R02331, EC 2.7.4.6). Catalysed by nucleoside-diphosphate kinase: XU06_17735.

[Siroheme biosynthesis, glutamyl-tRNA => siroheme (module M00846, complete in this genome)]
(1) L-Glutamyl-tRNA(Glu) <=> (S)-4-Amino-5-oxopentanoate. Reaction R04109 (XU06_08075), as in step 1 of module M00926.
(2) (S)-4-Amino-5-oxopentanoate <=> 5-Aminolevulinate. Reaction R02272 (XU06_08190), as in step 2 of module M00926.
(3) 5-Aminolevulinate <=> Porphobilinogen. Reaction R00036 (XU06_08090), as in step 3 of module M00926.
(4) Porphobilinogen <=> Hydroxymethylbilane. Reaction R00084 (XU06_08080), as in step 4 of module M00926.
(5) Hydroxymethylbilane <=> Uroporphyrinogen III. Reaction R03165 (XU06_10790, XU06_19720, XU06_08085), as in step 5 of module M00926.
(6) Uroporphyrinogen III <=> Precorrin 2. 2 S-Adenosyl-L-methionine + Uroporphyrinogen III <=> 2 S-Adenosyl-L-homocysteine + Precorrin 2 (R03194, EC 2.1.1.107). Catalysed by uroporphyrin-III C-methyltransferase / precorrin-2 dehydrogenase / sirohydrochlorin ferrochelatase: XU06_12175; uroporphyrinogen III methyltransferase / synthase: XU06_08085.
(7) Precorrin 2 <=> Sirohydrochlorin. Precorrin 2 + NAD+ <=> Sirohydrochlorin + NADH + H+ (R03947, EC 1.3.1.76). Catalysed by uroporphyrin-III C-methyltransferase / precorrin-2 dehydrogenase / sirohydrochlorin ferrochelatase: XU06_12175.
